Reactions with no subsystem in Bifidobacterium longum (metagenomic species pangenome msp_0166) (part 2 of 3)
Subsystem of Gut microbiome atlas model msp_0166, a genome-scale metabolic model of Bifidobacterium longum (metagenomic species pangenome msp_0166). It holds 518 reactions.

- H2O + 1-tetradec-7-enoyl-sn-glycerol 3-phosphate -> H+ + Glycerol-3-phosphate + tetradecenoate in the cytosol. Lysophospholipase L1 (2-acylglycerophosphotidate, n-C14:1) (periplasm) (EC 3.1.1.5), no gene assigned.
- ATP + CoA + H+ + tetradecenoate -> PPi + AMP + Tetradecenoyl-CoA in the cytosol. fatty-acid-CoA ligase (tetradecenoate transport via vectoral Co-A coupling) (EC 6.2.1.3), no gene assigned.
- Dodecanoyl-ACP + 1-dodecanoyl-sn-glycerol 3-phosphate -> ACP + 1,2-didodecanoyl-sn-glycerol 3-phosphate in the cytosol. 1-tetradecanoyl-sn-glycerol 3-phosphate O-acyltransferase (n-C12:0) (EC 2.3.1.51), no gene assigned.
- H2O + 1-dodecanoyl-sn-glycerol 3-phosphate -> H+ + Glycerol-3-phosphate + ddca in the cytosol. Lysophospholipase L1 (2-acylglycerophosphotidate, n-C12:0) (periplasm) (EC 3.1.1.5), no gene assigned.
- ATP + CoA + H+ + ddca -> PPi + AMP + Lauroyl-CoA in the cytosol. fatty-acid-CoA ligase (dodecanoate transport via vectoral Co-A coupling) (EC 6.2.1.3), no gene assigned.
- H2O + Glycerone-phosphate -> Phosphate + H+ + Glycerone in the cytosol. Glycerone phosphate phosphohydrolase (alkaline optimum) (EC 3.1.3.1), no gene assigned.
- 2 S + Dethiobiotin -> BIOT + H2S in the cytosol. Dethiobiotin:sulfur sulfurtransferase (EC 2.8.1.6), no gene assigned.
- ATP + H+ + BIOT + Apo-[acetyl-CoA carboxylase] -> PPi + AMP + Holo-[acetyl-CoA carboxylase] in the cytosol. Biotin:apo-[acetyl-CoA:carbondioxide ligase (ADP-forming)] ligase (EC 6.3.4.15), no gene assigned.
- H2O + sn-glycero-3-Phospho-1-inositol -> Glycerol-3-phosphate + L-Inositol in the cytosol. sn-Glycero-3-phospho-1-inositol glycerophosphohydrolase (EC 3.1.4.44, 3.1.4.46), no gene assigned.
- 5-10-Methylenetetrahydrofolate + FADH2 <-> FAD + 5-Methyltetrahydrofolate in the cytosol. 5-Methyltetrahyfrofolate:(acceptor) oxidoreductase (EC 1.5.1.20, 1.7.99.5), no gene assigned.
- H2O + Arylsulfate -> Sulfate + H+ + Phenol in the cytosol. Phenol sulfate sulfohydrolase (EC 3.1.6.1), no gene assigned.
- H2O + ATP + GTP + Sulfate -> Phosphate + PPi + GDP + APS in the cytosol. Sulfate adenyltransferase (EC 2.7.7.4), no gene assigned.
- H2O + S-Ribosylhomocysteine -> D-Ribose + Homocysteine in the cytosol. S-(5-deoxy-D-ribos-5-yl)-L-homocysteine homocysteine-lyase (EC 4.4.1.21), no gene assigned.
- H2O + Nebularine <-> D-Ribose + Purine in the cytosol. N-D-ribosylpurine ribohydrolase (EC 3.2.2.1), no gene assigned.
- Phosphate + H+ + Nebularine <-> Purine + Ribose 1-phosphate in the cytosol. Purine nucleoside:orthophosphate ribosyltransferase (EC 2.4.2.1), no gene assigned.
- Citrate <-> Isocitrate in the cytosol. citrate hydro-lyase (EC 4.2.1.3), no gene assigned.
- Putrescine + Carbamoylphosphate -> Phosphate + 2 H+ + N-Carbamoylputrescine in the cytosol. Carbamoyl-phosphate:putrescine carbamoyltransferase (EC 2.1.3.6), no gene assigned.
- ATP + CELB -> ADP + cellobiose 6-phoshate in the cytosol. ATP:cellobiose 6-phosphotransferase (EC 2.7.1.85), no gene assigned.
- H2O + cellobiose 6-phoshate -> D-Glucose + D-glucose-6-phosphate in the cytosol. 6-Phospho-beta-D-glucosyl-(1,4)-D-gluxose glucohydrolase (EC 3.2.1.86), no gene assigned.
- D-Glucose <-> D-Fructose in the cytosol. xylose isomerase (EC 5.3.1.5), no gene assigned.
- ATP + D-Fructose -> ADP + D-fructose-6-phosphate in the cytosol. ATP:D-fructose 6-phosphotransferase (EC 2.7.1.1, 2.7.1.4), no gene assigned.
- Maltose + Maltohexaose <-> D-Glucose + Maltoheptaose in the cytosol. Amylomaltase (maltohexaose) (EC 2.4.1.25), no gene assigned.
- ATP + D-Glucose -> ADP + beta-D-Glucose 6-phosphate in the cytosol. Glucokinase (EC 2.7.1.2), no gene assigned.
- H2O + alpha-Methyl-D-glucoside <-> D-Glucose + Methanol in the cytosol. beta-glucosidase (methyl-alpha-D-glucoside) (EC 3.2.1.21), no gene assigned.
- H2O + beta-Methylglucoside <-> D-Glucose + Methanol in the cytosol. beta-glucosidase (EC 3.2.1.21), no gene assigned.
- H2O + Protein glutamate methyl ester <-> H+ + Methanol + Protein glutamate in the cytosol. Protein-L-glutamate-O4-methyl-ester acylhydrolase (EC 3.1.1.61), no gene assigned.
- S-Adenosyl-L-methionine + Protein glutamate -> S-Adenosyl-homocysteine + Protein glutamate methyl ester in the cytosol. S-Adenosyl-L-methionine:protein-L-glutamate O-methyltransferase (EC 2.1.1.80), no gene assigned.
- H2O + Lactose-6-phosphate -> Phosphate + H+ + LACT in the cytosol. Lactose 6-phosphate galactohydrolase (EC 3.2.1.23), no gene assigned.
- H2O + LACT -> D-Glucose + Galactose in the cytosol. Lactose galactohydrolase (EC 3.2.1.108, 3.2.1.23), no gene assigned.
- O2 + Galactose -> H2O2 + D-galacto-Hexodialdose in the cytosol. D-Galactose:oxygen 6-oxidoreductase (EC 1.1.3.9), no gene assigned.
- beta D-Galactose <-> Galactose in the cytosol. aldose-1-epimerase (EC 5.1.3.3), no gene assigned.
- NAD + Dihydrolipoamide <-> NADH + H+ + Lipoamide in the cytosol. Dihydrolipoamide:NAD+ oxidoreductase (EC 1.8.1.4), no gene assigned.
- H2O + Brachiose -> 2 D-Glucose in the cytosol. Isomaltose 6-alpha-D-glucanohydrolase (EC 3.2.1.10), no gene assigned.
- H2O + N-Acetyl-O-acetylneuraminate -> Acetate + H+ + Neu5Ac in the cytosol. N-Acyl-O-acetylneuraminate O-acetylesterase (EC 3.1.1.53), no gene assigned.
- H2O + Pyrimidine 5'-nucleotide -> 3 H+ + ribose-5-phosphate + Pyrimidine in the cytosol. Pyrimidine-5'-nucleotide phosphoribo(deoxyribo)hydrolase (EC 3.2.2.10), no gene assigned.
- H2O + N-D-Ribosylpyrimidine -> H+ + D-Ribose + Pyrimidine in the cytosol. N-D-Ribosylpyrimidine ribohydrolase (EC 3.2.2.8), no gene assigned.
- NADPH + H+ + 5-Dehydroshikimate -> NADP + Shikimate in the cytosol. Shikimate:NADP+ 5-oxidoreductase (EC 1.1.1.25), no gene assigned.
- H2O + Allantoin -> H+ + Allantoate in the cytosol. Allantoin amidohydrolase (EC 3.5.2.5), no gene assigned.
- H2O + 3-Lysolecithin -> Carboxylic acid + H+ + Glycerophosphocholine in the cytosol. 2-Acyl-sn-glycero-3-phosphocholine acylhydrolase (EC 3.1.1.5), no gene assigned.
- H2O + Oleate -> (R)-10-Hydroxystearate in the cytosol. (R)-10-Hydroxystearate 10-hydro-lyase (EC 4.2.1.53), no gene assigned.
- H2O + D-O-Phosphoserine -> Phosphate + H+ + D-Serine in the cytosol. D-O-Phosphoserine phosphohydrolase (EC 3.1.3.3), no gene assigned.
- H2O + NAD + 2-Propyn-1-al -> NADH + 2 H+ + Propynoate in the cytosol. 2-Propyn-1-al:NAD+ oxidoreductase (EC 1.2.1.3), no gene assigned.
- dTDPglucose <-> dTDP-galactose in the cytosol. dTDPglucose 4-epimerase (EC 5.1.3.2), no gene assigned.
- 2-Oxo-3-hydroxyisovalerate -> ALCTT in the cytosol. 2-Acetolactate methylmutase (EC 5.4.99.3, 1.1.1.86), no gene assigned.
- H2O + 3'-Ribonucleotide -> Phosphate + H+ + Ribonucleoside in the cytosol. 3'-Ribonucleotide phosphohydrolase (EC 3.1.3.6), no gene assigned.
- (2R,3S)-2,3-Dimethylmalate <-> H2O + Dimethylmaleic acid in the cytosol. (2R,3S)-2,3-dimethylmalate hydro-lyase (dimethylmaleate-forming) (EC 4.2.1.85), no gene assigned.
- H2O + O2 + 2,5-Dihydroxypyridine -> Formate + 2 H+ + Maleamate in the cytosol. 2,5-Dihydroxypyridine:oxygen 5,6-oxidoreductase (EC 1.13.11.9), no gene assigned.
- H2O + Formyl-L-methionyl peptide <-> Formate + H+ + Methionyl peptide in the cytosol. Formyl-L-methionyl peptide amidohydrolase (EC 3.5.1.88), no gene assigned.
- H2O + 2',3'-Cyclic nucleotide -> Nucleoside 2'-phosphate in the cytosol. Nucleoside-2',3'-cyclic-phosphate 2'-nucleotidohydrolase (EC 3.1.4.37), no gene assigned.
- H2O + 2',3'-Cyclic nucleotide -> Nucleoside 3'-phosphate in the cytosol. Nucleoside-2',3'-cyclic-phosphate 3'-nucleotidohydrolase (EC 3.1.4.16), no gene assigned.
- H2O + Galactosylglycerol -> Glycerol + Galactose in the cytosol. Galactosylglycerol galactohydrolase (EC 3.2.1.23), no gene assigned.
- NAD + (S,S)-2,3-Butanediol <-> NADH + H+ + (S)-Acetoin in the cytosol. (S,S)-Butane-2,3-diol:NAD+ oxidoreductase (EC 1.1.1.76), no gene assigned.
- H2O + Digalactosylceramide -> Galactose + Cerebroside in the cytosol. Digalactosylceramide galactohydrolase (EC 3.2.1.22), no gene assigned.
- H2O + N-Acetylmuramoyl-Ala <-> L-Alanine + N-Acetyl-D-muramoate in the cytosol. N-Acetylmuramoyl-Ala amidohydrolase (EC 3.5.1.28), no gene assigned.
- H2O + N-Acetylmuramoyl-Ala <-> L-Alanine + N-Acetylmuramate in the cytosol. N-Acetylmuramoyl-Ala amidohydrolase (EC 3.5.1.28), no gene assigned.
- H2O + Globoside -> N-Acetyl-D-chondrosamine + Trihexosylceramide in the cytosol. Trihexosylceramide N-acetylhexosaminohydrolase (EC 3.2.1.52), no gene assigned.
- 3-Phospho-D-erythronate <-> H2O + Phosphoenol-4-deoxy-3-tetrulosonate in the cytosol. 3-Phospho-D-erythronate hydro-lyase (EC 4.2.1.11), no gene assigned.
- NADP + Phosphate + L-Glutamate1-semialdehyde <-> NADPH + L-Glutamyl 1-phosphate in the cytosol. (S)-4-Amino-5-oxopentanoate:NADP+ 5-oxidoreductase (EC 1.2.1.41), no gene assigned.
- NADH + H+ + Androstanolone -> NAD + Androstan-3alpha,17beta-diol in the cytosol. Androstan-3alpha,17beta-diol:NAD+ oxidoreductase (EC 1.1.1.53), no gene assigned.
- H2O + 1-Alkenylglycerophosphocholine -> H+ + Glycerophosphocholine + Alkenate in the cytosol. 1-(1-Alkenyl)-sn-glycero-3-phosphocholine acylhydrolase (EC 3.1.1.5), no gene assigned.
- FADH2 + 3alpha,7alpha-Dihydroxy-5beta-cholest-24-enoyl-CoA -> FAD + 3alpha,7alpha-Dihydroxy-5beta-cholestanoyl-CoA in the cytosol. rxn03129 (EC 1.3.99.-), no gene assigned.
- FADH2 + 3alpha,7alpha,12alpha-Trihydroxy-5beta-cholest-24-enoyl-CoA -> FAD + 3alpha,7alpha,12alpha-Trihydroxy-5beta-cholestanoyl-CoA in the cytosol. rxn03148 (EC 1.3.99.-), no gene assigned.
- H2O + ATP + Selenomethionine <-> Phosphate + PPi + Se-Adenosylselenomethionine in the cytosol. ATP:L-methione S-adenosyltransferase (EC 2.5.1.6), no gene assigned.
- NADPH + H+ + GDP-4-oxo-L-rhamnose -> NADP + GDP-L-rhamnose in the cytosol. dTDP-6-deoxy-L-mannose:NADP+ 4-oxidoreductase (EC 1.1.1.133), no gene assigned.
- NAD + 5beta-Cholestane-3alpha,7alpha,26-triol <-> NADH + H+ + 3alpha,7alpha-Dihydroxy-5beta-cholestan-26-al in the cytosol. rxn03282 (EC 1.1.1.1), no gene assigned.
- H2O + NAD + 3alpha,7alpha-Dihydroxy-5beta-cholestan-26-al -> NADH + 2 H+ + 3alpha,7alpha-Dihydroxy-5beta-cholestanate in the cytosol. 3alpha,7alpha-Dihydroxy-5beta-cholestan-26-al:NAD+ oxidoreductase (EC 1.2.1.3), no gene assigned.
- 2 H2O + 4 H+ + Bilirubin-bisglucuronoside -> 2 Glucuronate + D-Urobilinogen in the cytosol. Bilirubin beta-diglucuronide glucuronosohydrolase (EC 3.2.1.31), no gene assigned.
- 2 H2O + 6 H+ + Bilirubin-bisglucuronoside + Donor <-> 2 Glucuronate + D-Urobilinogen + Oxidized donor in the cytosol. Bilirubin beta-diglucuronide glucuronosohydrolase (EC 1.-.-.-, 3.2.1.31), no gene assigned.
- ATP + NH3 + Undecaprenyl-diphospho-N-acetylmuramoyl--N-acetylglucosamine-L-ala-D-glu-meso-2-6-diaminopimeloyl-D-ala-D-ala -> ADP + Phosphate + H+ + Undecaprenyl-diphospho-N-acetylmuramoyl-(N-acetylglucosamine)-L-alanyl-D-glutaminyl-meso-2,6-diaminopimeloyl-D-alanyl-D-alanine in the cytosol. Undecaprenyl-diphospho-N-acetylmuramoyl-(N-acetylglucosamine)- (EC 6.3.1.2), no gene assigned.
- H2O + GA1 -> Galactose + GA2 in the cytosol. Gal-beta1->3GalNAc-beta1->4Gal-beta1->4Glc-beta1->1'Cer (EC 3.2.1.23), no gene assigned.
- H2O + GA2 -> N-Acetyl-D-chondrosamine + LacCer in the cytosol. beta-D-Galactosyl-1,4-beta-D-glucosylceramide (EC 3.2.1.52), no gene assigned.
- H2O + GQ1 -> Neu5Ac + GT1b in the cytosol. Acylneuraminyl hydrolase (EC 3.2.1.18), no gene assigned.
- H2O + GT1b -> Neu5Ac + GD1b in the cytosol. rxn03467 (EC 3.2.1.18), no gene assigned.
- trans-3-Chloro-2-propene-1-ol -> 2 H+ + 3-Chloroallyl aldehyde in the cytosol. rxn03548 (EC 1.1.1.1), no gene assigned.
- H2O + 3-Chloroallyl aldehyde -> 3 H+ + cis-3-Chloroacrylic acid in the cytosol. ADPglucose:sn-glycerol-3-phosphate 2-beta-D-glucosyltransferase (EC 1.2.1.3), no gene assigned.
- cis-3-Chloro-2-propene-1-ol -> 2 H+ + 3-Chloroallyl aldehyde in the cytosol. rxn03549 (EC 1.1.1.1), no gene assigned.
- H2O + 2-Hydroxy-5-methyl-cis,cis-muconic semialdehyde -> Formate + H+ + 2-Oxohex-trans-4-enoate in the cytosol. 2-Hydroxy-5-methyl-cis,cis-muconic semialdehyde formylhydrolase (EC 3.7.1.9), no gene assigned.
- Phosphate + H+ + Lacto-N-biose <-> N-Acetyl-D-glucosamine + D-Galactose 1-phosphate in the cytosol. beta-D-Galactopyranosyl-(13)-N-acetyl-D-hexosamine:phosphate (EC 2.4.1.211), no gene assigned.
- ATP + N-Acetyl-D-glucosamine <-> ADP + N-Acetyl-D-glucosamine1-phosphate in the cytosol. ATP:N-acetyl-D-glucosamine 1-phosphotransferase (EC 2.7.1.162), no gene assigned.
- H+ + Methylmalonyl-CoA -> CO2 + Propionyl-CoA in the cytosol. Methylmalonyl-CoA carboxy-lyase (EC 4.1.1.9), no gene assigned.
- ATP + DKH <-> ADP + DKHP in the cytosol. ATP:5-dehydro-2-deoxy-D-gluconate 6-phosphotransferase (EC 2.7.1.92), no gene assigned.
- NADP + (S)-3-Sulfolactate <-> NADPH + H+ + 3-Sulfopyruvate in the cytosol. (R)-2-Hydroxyacid:NADP+ oxidoreductase (EC 1.1.1.272), no gene assigned.
- S-Adenosyl-L-methionine + trans-Aconitate -> S-Adenosyl-homocysteine + (E)-3-(Methoxycarbonyl)pent-2-enedioate in the cytosol. S-adenosyl-L-methionine:(E)-prop-1-ene-1,2,3-tricarboxylate (EC 2.1.1.144), no gene assigned.
- H2O + O2 + Sarcosine -> H2O2 + Glyoxalate + Methanamine in the cytosol. sarcosine:oxygen oxidoreductase (deaminating) (EC 1.4.3.19), no gene assigned.
- Peptidylamidoglycolate <-> Glyoxalate + Peptidyl amide in the cytosol. Peptidylamidoglycolate peptidylamide-lyase (EC 4.3.2.5), no gene assigned.
- H2O + O2 + N-Ethylglycine -> H2O2 + Glyoxalate + Ethylamine in the cytosol. N-ethylglycine:oxygen oxidoreductase (deaminating) (EC 1.4.3.19), no gene assigned.
- NADPH + H+ + Dehydroferreirin <-> NADP + Ferreirin in the cytosol. ferreirin:NADP+ oxidoreductase (EC 1.3.1.45), no gene assigned.
- NADPH + H+ + GDP-4-keto-6-L-deoxygalactose -> NADP + GDP-L-fucose in the cytosol. rxn04866 (EC 1.1.1.271), no gene assigned.
- GDP-L-fucose + 1,3-beta-D-Galactosyl-N-acetyl-D-glucosaminyl-R <-> GDP + 1,3-beta-D-Galactosyl-(alpha-1,4-L-fucosyl)-N-acetyl-D-glucosaminyl- R in the cytosol. GDP-L-fucose:beta-D-galactosyl-N-acetyl-D-glucosaminyl-R (EC 2.4.1.65), no gene assigned.
- GDP-L-fucose + 1,4-beta-Galactosyl-N-acetyl-D-glucosaminyl-R <-> GDP + 1,4-beta-D-Galactosyl-(alpha-1,3-L-fucosyl)-N-acetyl-D-glucosaminyl- R in the cytosol. GDP-L-fucose:1,4-beta-D-galactosyl-N-acetyl-D-glucosaminyl-R (EC 2.4.1.152), no gene assigned.
- GDP-L-fucose + beta-D-Galactosyl-R <-> GDP + alpha-L-Fucosyl-1,2-beta-D-galactosyl-R in the cytosol. GDP-L-fucose:beta-D-galactosyl-R 2-fucosyltransferase (EC 2.4.1.69), no gene assigned.
- NADH + H+ + L-Sorbose -> NAD + L-Iditol in the cytosol. L-iditol:NAD+ 2-oxidoreductase (EC 1.1.1.14), no gene assigned.
- Isopentenyldiphosphate + all trans Decaprenyl diphosphate -> PPi + Bactoprenyl diphosphate in the cytosol. di-trans,poly-cis-decaprenyl-diphosphate:isopentenyl-diphosphate (EC 2.5.1.31), no gene assigned.
- Undecaprenyl-diphospho-N-acetylmuramoyl--N-acetylglucosamine-L-ala-D-glu-meso-2-6-diaminopimeloyl-D-ala-D-ala + two linked disacharide pentapeptide murein units (uncrosslinked, middle of chain) <-> Bactoprenyl diphosphate + three linked disacharide pentapeptide murein units (uncrosslinked, middle of chain) in the cytosol. murein polymerizing transglycosylase 2 (three linked units), no gene assigned.
- three linked disacharide pentapeptide murein units (uncrosslinked, middle of chain) <-> 2 D-Alanine + three disacharide linked murein units (pentapeptide crosslinked tetrapeptide (A2pm->D-ala) tetrapeptide corsslinked tetrapeptide (A2pm->D-ala)) (middle of chain) in the cytosol. murein crosslinking transpeptidase 1A:(A2pm->D-ala) (periplasm), no gene assigned.
- H2O + O2 + D-Alanine -> NH3 + Pyruvate + H2O2 in the cytosol. D-alanine:oxygen oxidoreductase (deaminating) (EC 1.4.3.3, 1.4.3.19), no gene assigned.
- H2O + two disacharide linked murein units, pentapeptide crosslinked tetrapeptide (A2pm->D-ala) (middle of chain) <-> D-Alanine + two disacharide linked murein units, tetrapeptide corsslinked tetrapeptide (A2pm->D-ala) (middle of chain) in the cytosol. murein D,D-carboxypeptidase (murein5px4p) (periplasm) (EC 3.4.16.4), no gene assigned.
- H2O + three disacharide linked murein units (pentapeptide crosslinked tetrapeptide (A2pm->D-ala) tetrapeptide corsslinked tetrapeptide (A2pm->D-ala)) (middle of chain) <-> D-Alanine + three disacharide linked murein units (tetrapeptide crosslinked tetrapeptide (A2pm->D-ala) & tetrapeptide corsslinked tetrapeptide (A2pm->D-ala)) (middle of chain) in the cytosol. murein D,D-carboxypeptidase (murein5px4px4p) (periplasm) (EC 3.4.16.4), no gene assigned.
- H2O + two linked disacharide pentapeptide murein units (uncrosslinked, middle of chain) <-> D-Alanine + two linked disacharide pentapeptide and tetrapeptide murein units (uncrosslinked, middle of chain) in the cytosol. murein D,D-carboxypeptidase (murein5p5p) (periplasm) (EC 3.4.16.4), no gene assigned.
- H2O + two linked disacharide pentapeptide and tetrapeptide murein units (uncrosslinked, middle of chain) <-> D-Alanine + two linked disacharide tetrapeptide murein units (uncrosslinked, middle of chain) in the cytosol. murein D,D-carboxypeptidase (murein5p4p) (periplasm) (EC 3.4.16.4), no gene assigned.
- H2O + two linked disacharide pentapeptide and tripeptide murein units (uncrosslinked, middle of chain) <-> D-Alanine + two linked disacharide tetrapeptide and tripeptide murein units (uncrosslinked, middle of chain) in the cytosol. murein D,D-carboxypeptidase (murein5p3p) (periplasm) (EC 3.4.16.4), no gene assigned.
- H2O + two linked disacharide tetrapeptide and tripeptide murein units (uncrosslinked, middle of chain) <-> D-Alanine + two linked disacharide tripeptide murein units (uncrosslinked, middle of chain) in the cytosol. murein L,D-carboxypeptidase (murein4p3p) (periplasm) (EC 3.4.17.13), no gene assigned.
- H2O + two disacharide linked murein units, pentapeptide crosslinked tetrapeptide (A2pm->D-ala) (middle of chain) <-> two linked disacharide pentapeptide and tetrapeptide murein units (uncrosslinked, middle of chain) in the cytosol. murein D,D-endopeptidase (murein5px4p) (periplasm), no gene assigned.
- H2O + 5'-Ribonucleotide -> Phosphate + H+ + Ribonucleoside in the cytosol. 5'-ribonucleotide phosphohydrolase (EC 3.1.3.5), no gene assigned.
- ATP + CoA + H+ + fa1 -> PPi + AMP + fa1coa in the cytosol. FACOAL140(ISO) (EC 6.2.1.3), no gene assigned.
- ATP + CoA + H+ + fa4 -> PPi + AMP + fa4coa in the cytosol. FACOAL150(anteiso) (EC 6.2.1.3), no gene assigned.
- ATP + CoA + H+ + fa3 -> PPi + AMP + fa3coa in the cytosol. FACOAL150(ISO) (EC 6.2.1.3), no gene assigned.
- ATP + CoA + H+ + fa6 -> PPi + AMP + fa6coa in the cytosol. FACOAL160(ISO) (EC 6.2.1.3), no gene assigned.
- ATP + CoA + H+ + fa12 -> PPi + AMP + fa12coa in the cytosol. FACOAL170(anteiso) (EC 6.2.1.3), no gene assigned.
- ATP + CoA + H+ + fa11 -> PPi + AMP + fa11coa in the cytosol. FACOAL170(ISO) (EC 6.2.1.3), no gene assigned.
- H2O2 + 2 Cl- + 2 RH <-> 2 H2O + 2 RCl in the cytosol. Chloride:hydrogen-peroxide oxidoreductase (EC 1.11.1.10), no gene assigned.
- NADH + NH3 + 2-Oxo acid -> H2O + NAD + alpha-Amino acid in the cytosol. rxn05778 (EC 1.4.1.1, 1.4.1.2, 1.4.1.3, 1.4.1.4, 1.4.1.5, 1.4.1.7, 1.4.1.8, 1.4.1.9, 1.4.1.10, 1.4.1.12, 1.4.1.15, 1.4.1.19, 1.4.1.20), no gene assigned.
- NADPH + NH3 + 2-Oxo acid -> H2O + NADP + alpha-Amino acid in the cytosol. rxn05779 (EC 1.4.1.1, 1.4.1.2, 1.4.1.3, 1.4.1.4, 1.4.1.5, 1.4.1.7, 1.4.1.8, 1.4.1.9, 1.4.1.10, 1.4.1.12, 1.4.1.15, 1.4.1.19, 1.4.1.20), no gene assigned.
- ATP + 3 H+ + RNA <-> PPi + AMP + RNA(circular) in the cytosol. (Ribonucleotide)n:(Ribonucleotide)m ligase(AMP-forming) (EC 6.5.1.3), no gene assigned.
- H2O + NAD + RCHO -> NADH + Carboxylic acid + 2 H+ in the cytosol. Aldehyde:NAD+ oxidoreductase (EC 1.2.1.3), no gene assigned.
- H2O + Acyl phosphate -> Phosphate + Carboxylic acid + 2 H+ in the cytosol. Acyl phosphate phosphohydrolase (EC 3.6.1.7), no gene assigned.
- NADH + H+ + Ketone -> NAD + Secondary alcohol in the cytosol. Secondary_alcohol:NAD+ oxidoreductase (EC 1.1.1.1), no gene assigned.
- NADPH + H+ + RCHO -> NADP + 1-Alcohol in the cytosol. primary_alcohol:NADP+ oxidoreductase (EC 1.1.1.2, 1.1.1.71), no gene assigned.
- H2O + Phosphate monoester -> Phosphate + Alcohol + H+ in the cytosol. Orthophosphoric-monoester phosphohydrolase (alkaline optimum) (EC 3.1.3.1, 3.1.3.2), no gene assigned.
- 2 S-Adenosyl-L-methionine + S + Dethiobiotin -> 2 L-Methionine + BIOT + 2 5'-Deoxyadenosine in the cytosol. Dethiobiotin:sulfur sulfurtransferase (EC 2.8.1.6), no gene assigned.
- S-Adenosyl-L-methionine + Dihydroflavodoxin + [Formate C-acetyltransferase]-glycine <-> L-Methionine + 5'-Deoxyadenosine + Flavodoxin semiquinone + [Formate C-acetyltransferase]-glycin-2-yl radical in the cytosol. Formate acetyltransferase-glycine (EC 1.97.1.4), no gene assigned.
- H2O + L-Methionine + trdox <-> trdrd + L-Methionine (S)-S-oxide in the cytosol. L-methionine:thioredoxin-disulfide S-oxidoreductase (EC 1.8.4.11, 1.8.4.13), no gene assigned.
- H2S2O3 + O-Acetyl-L-serine + trdrd -> Acetate + Sulfite + L-Cysteine + trdox in the cytosol. cysteine synthase (Thiosulfate) (EC 4.2.99.8, 2.5.1.47, 2.5.1.49), no gene assigned.
- H2O + trdox + Peptide-L-methionine <-> trdrd + Peptide-L-methionine (S)-S-oxide in the cytosol. peptide-L-methionine:thioredoxin-disulfide S-oxidoreductase (EC 1.8.4.11), no gene assigned.
- trdrd + Ribonucleoside diphosphate -> H2O + 2'-Deoxyribonucleoside diphosphate + trdox in the cytosol. 2'-Deoxyribonucleoside diphosphate:oxidized-thioredoxin (EC 1.17.4.1), no gene assigned.
- H2O + trdox + Peptide-L-methionine <-> trdrd + Peptide-L-methionine (R)-S-oxide in the cytosol. peptide-methionine:thioredoxin-disulfide S-oxidoreductase (EC 1.8.4.12), no gene assigned.
- Ribonucleoside triphosphate + trdrd -> H2O + 2'-Deoxyribonucleoside triphosphate + trdox in the cytosol. 2'-Deoxyribonucleoside triphosphate:oxydized-thioredoxin (EC 1.17.4.2), no gene assigned.
- 2 NADH + H+ + L-Histidine -> H2O + 2 NAD + L-Histidinal in the cytosol. L-Histidinal:NAD+ oxidoreductase (EC 1.1.1.23), no gene assigned.
- 2 H2O + Lecithin -> 2 Carboxylic acid + 2 H+ + Glycerophosphocholine in the cytosol. 2-Lysophosphatidylcholine acylhydrolase (EC 3.1.1.5), no gene assigned.
- H2O + Triglyceride -> Carboxylic acid + H+ + 1,2-Diacyl-sn-glycerol in the cytosol. triacylglycerol acylhydrolase (EC 3.1.1.3, 3.1.1.34, 3.1.1.79), no gene assigned.
- H2O + 1,2-Diacyl-sn-glycerol -> Carboxylic acid + H+ + 2-Glyceride in the cytosol. 1,2-Diacyl-sn-glycerol acylhydrolase (EC 3.1.1.3), no gene assigned.
- NADH + H+ + trans-2,3-Dehydroacyl-[acyl-carrier protein] -> NAD + Acyl-[acyl-carrier protein] in the cytosol. acyl-[acyl-carrier-protein]:NAD+ oxidoreductase (EC 1.3.1.9), no gene assigned.
- NADPH + H+ + trans-2,3-Dehydroacyl-[acyl-carrier protein] -> NADP + Acyl-[acyl-carrier protein] in the cytosol. Acyl-[acyl-carrier protein]:NADP+ oxidoreductase (A-specific) (EC 1.3.1.10, 1.3.1.39), no gene assigned.
- NADH + H+ + Q -> NAD + QH2 in the cytosol. NADH:ubiquinone oxidoreductase (EC 1.6.5.3), no gene assigned.
- ADP + H+ + Protein N-pros-phosphohistidine -> ATP + Protein histidine in the cytosol. ATP:protein-L-histidine N(pi)-phosphotransferase (EC 2.7.13.1), no gene assigned.
- ATP + N-Acyl-D-mannosamine -> ADP + N-Acyl-D-mannosamine 6-phosphate in the cytosol. ATP:N-acyl-D-mannosamine 6-phosphotransferase (EC 2.7.1.60), no gene assigned.
- S-Adenosyl-L-methionine + DNA adenine -> S-Adenosyl-homocysteine + H+ + DNA 6-methylaminopurine in the cytosol. rxn06285 (EC 2.1.1.72), no gene assigned.
- tRNA uridine -> tRNA pseudouridine in the cytosol. tRNA-uridine uracilmutase (EC 5.4.99.12), no gene assigned.
- H2O + alpha-L-Fucoside -> Alcohol + L-Fucose in the cytosol. alpha-L-fucoside fucohydrolase (EC 3.2.1.51), no gene assigned.
- (R)-3-Hydroxyacyl-CoA <-> H2O + cis-2,3-Dehydroacyl-CoA in the cytosol. (3R)-3-Hydroxyacyl-CoA hydro-lyase (EC 4.2.1.17), no gene assigned.
- S-Adenosyl-L-methionine + Phospholipid olefinic fatty acid -> S-Adenosyl-homocysteine + H+ + Phospholipid cyclopropane fatty acid in the cytosol. S-Adenosyl-L-methionine:unsaturated-phospholipid methyltransferase (EC 2.1.1.79), no gene assigned.
- H2O + ADP-D-ribosyl-[dinitrogen reductase] <-> ADP-D-ribose + [Dinitrogen reductase] in the cytosol. ADP-D-ribosyl-[dinitrogen reductase] ADPribosylhydrolase (EC 3.2.2.24), no gene assigned.
- ATP + [L-Glutamate:ammonia ligase (ADP-forming)] -> PPi + Adenylyl-[L-glutamate:ammonia ligase (ADP-forming)] in the cytosol. ATP:[L-glutamate:ammonia ligase (ADP-forming)] adenylyltransferase (EC 2.7.7.42), no gene assigned.
- H2O + GM3 -> Neu5Ac + LacCer in the cytosol. rxn06394 (EC 3.2.1.18), no gene assigned.
- 5-10-Methylenetetrahydrofolate + FADH2 + tRNA UpsiC -> FAD + Tetrahydrofolate + tRNA TpsiC in the cytosol. 5,10-Methylenetetrahydrofolate:tRNA-UpsiC (EC 2.1.1.74), no gene assigned.
- Base Q + tRNA guanine -> H+ + Guanine + tRNA queuine in the cytosol. tRNA-guanine:queuine tRNA-ribosyltransferase (EC 2.4.2.29), no gene assigned.
- H2O + Monoamide of a dicarboxylic acid -> NH3 + Dicarboxylate in the cytosol. Monoamide of a dicarboxylic acid amidohydrolase (EC 3.5.1.3), no gene assigned.
- H2O + (S)-2-Haloacid <-> 2 H+ + Halide + (R)-2-Hydroxyacid in the cytosol. (S)-2-haloacid halidohydrolase (EC 3.8.1.2, 3.8.1.10), no gene assigned.
- H2O + Monocarboxylic acid amide -> NH3 + Carboxylic acid in the cytosol. Monocarboxylic acid amide amidohydrolase (EC 3.5.1.4), no gene assigned.
- O2 + L-Ascorbate + H+ + Peptidylglycine -> H2O + Dehydroascorbate + Peptidylamidoglycolate in the cytosol. Peptidylglycine,ascorbate:oxygen oxidoreductase (2-hydroxylating) (EC 1.14.17.3), no gene assigned.
- NAD + Protein dithiol -> NADH + H+ + Protein disulfide in the cytosol. NADH:protein-disulfide oxidoreductase (EC 1.8.1.8), no gene assigned.
- NADP + Protein dithiol <-> NADPH + H+ + Protein disulfide in the cytosol. NADPH:protein-disulfide oxidoreductase (EC 1.8.1.8), no gene assigned.
- UDP-glucose + (Glycerophosphate)n <-> UDP + alpha-D-Glucosylpoly(glycerol phosphate) in the cytosol. UDPglucose:poly(glycerol-phosphate) alpha-D-glucosyltransferase (EC 2.4.1.52), no gene assigned.
- H2O + N-Substituted aminoacyl-tRNA -> H+ + tRNA + N-Substituted amino acid in the cytosol. Aminoacyl-tRNA aminoacylhydrolase (EC 3.1.1.29), no gene assigned.
- ATP + H2CO3 + Holo-[carboxylase] <-> ADP + Phosphate + H+ + Carboxybiotin-carboxyl-carrier protein in the cytosol. biotin-carboxyl-carrier-protein:carbon-dioxide ligase (ADP-forming) (EC 6.3.4.14), no gene assigned.
- H2O + DGDG -> Galactose + MGDG in the cytosol. Digalactosyl-diacylglycerol galactohydrolase (EC 3.2.1.22), no gene assigned.
- H2O + GD1a -> Neu5Ac + GM1 in the cytosol. rxn06760 (EC 3.2.1.18), no gene assigned.
- H2O + GM1 -> Galactose + GM2 in the cytosol. D-Galactosyl-N-acetyl-D-galactosaminyl-(N-acetylneuraminyl)-D- (EC 3.2.1.23), no gene assigned.
- H2O + GM2 -> Neu5Ac + GA2 in the cytosol. rxn06752 (EC 3.2.1.18), no gene assigned.
- H2O + Cyanoglycoside -> D-Glucose + Cyanohydrin in the cytosol. Cyanoglycoside glucohydrolase (EC 3.2.1.21), no gene assigned.
- cis-3-Chloro-2-propene-1-ol -> 2 H+ + cis-3-Chloroallyl aldehyde in the cytosol. rxn06889 (EC 1.1.1.1), no gene assigned.
- H2O + Amide -> NH3 + Carboxylic acid in the cytosol. rxn07056 (EC 3.5.1.1, 3.5.1.2, 3.5.1.3, 3.5.1.4, 3.5.1.5, 3.5.1.6, 3.5.1.12, 3.5.1.19, 3.5.1.20, 3.5.1.29, 3.5.1.30, 3.5.1.35, 3.5.1.38, 3.5.1.42, 3.5.1.43, 3.5.1.44), no gene assigned.
- NH3 + Amide -> H2O + H+ + Amidines in the cytosol. rxn07059 (EC 3.5.3.5, 3.5.3.6, 3.5.3.9, 3.5.3.12, 3.5.3.13), no gene assigned.
- UDPglucuronate + N-Acetyl-beta-D-galactosaminyl-(1->4)-beta-D- glucuronosylproteoglycan <-> UDP + beta-D-Glucuronosyl-(1->3)-N-acetyl-beta-D-galactosaminyl-(1->4)- beta-D-glucuronosylproteoglycan in the cytosol. alpha-D-glucuronate:N-acetyl-beta-D-galactosaminyl-(1->4)-beta-D- (EC 2.4.1.226), no gene assigned.
- NADH + H+ + Chinone -> NAD + Quinol in the cytosol. NADH:quinone oxidoreductase (EC 1.6.5.2), no gene assigned.
- [enzyme]-lysine + Dehydrospermidine <-> 1,3-Propanediamine + N-(4-Aminobutylidene)-[enzyme]-lysine in the cytosol. rxn07310 (EC 2.5.1.46), no gene assigned.
- Spermidine + [enzyme]-lysine <-> H+ + 1,3-Propanediamine + [eIF5A-precursor]-deoxyhypusine in the cytosol. Spermidine:eIF5A-lysine 4-aminobutyltransferase (EC 2.5.1.46), no gene assigned.
- 4-Aminobutanal + 1,3-Propanediamine + FADH2 -> H2O + FAD + Spermidine in the cytosol. Spermidine dehydrogenase, no gene assigned.
- NADH + H+ + N-(4-Aminobutylidene)-[enzyme]-lysine -> NAD + [eIF5A-precursor]-deoxyhypusine in the cytosol. rxn07309 (EC 2.5.1.46), no gene assigned.
- H2O + Phytate -> Phosphate + H+ + myo-Inositol 1,2,3,4,6-pentakisphosphate in the cytosol. myo-inositol-hexakisphosphate 5-phosphohydrolase (EC 3.1.3.62, 3.1.3.72), no gene assigned.
- H2O + Phytate -> Phosphate + H+ + myo-Inositol pentakisphosphate in the cytosol. myo-inositol-hexakisphosphate 5-phosphohydrolase (EC 3.1.3.62), no gene assigned.
- 2 GTP <-> 2 PPi + cdiGMP in the cytosol. rxn07846 (EC 4.6.1.-), no gene assigned.
- NADPH + H+ + 3-oxo-cis-dodec-5-enoyl-[acyl-carrier protein] -> NADP + (R)-3-hydroxy-cis-dodec-5-enoyl-[acyl-carrier protein] in the cytosol. 3-oxoacyl-[acyl-carrier-protein] reductase (n-C12:1) (EC 1.1.1.100), no gene assigned.
- NADPH + H+ + 3-oxo-cis-myristol-7-eoyl-[acyl-carrier protein] -> NADP + (R)-3-hydroxy-cis-myristol-7-eoyl-[acyl-carrier protein] in the cytosol. 3-oxoacyl-[acyl-carrier-protein] reductase (n-C14:1) (EC 1.1.1.100), no gene assigned.
- NADPH + H+ + 3-oxo-cis-palm-9-eoyl-[acyl-carrier protein] -> NADP + (R)-3-hydroxy-cis-palm-9-eoyl-[acyl-carrier protein] in the cytosol. 3-oxoacyl-[acyl-carrier-protein] reductase (n-C16:1) (EC 1.1.1.100), no gene assigned.
- NADPH + H+ + 3-Oxooctadecanoyl-[acyl-carrier protein] -> NADP + R-3-Hydroxyoctadecanoyl-acyl-carrierprotein- in the cytosol. 3-oxoacyl-[acyl-carrier-protein] reductase (n-C18:0) (EC 1.1.1.100), no gene assigned.
- NADPH + H+ + 3-oxo-cis-vacc-11-enoyl-[acyl-carrier protein] -> NADP + (R)-3-hydroxy-cis-vacc-11-enoyl-[acyl-carrier protein] in the cytosol. 3-oxoacyl-[acyl-carrier-protein] reductase (n-C18:1) (EC 1.1.1.100), no gene assigned.
- NADPH + H+ + Acetoacetyl-ACP -> NADP + (R)-3-Hydroxyacyl-[acyl-carrier protein] in the cytosol. 3-oxoacyl-[acyl-carrier-protein] reductase (n-C4:0) (EC 1.1.1.100), no gene assigned.
- H2O + Arbutin-6P -> D-glucose-6-phosphate + Quinol in the cytosol. Arbutin 6-phosphate glucohydrolase (EC 3.2.1.86), no gene assigned.
- H2O + NAD + AIR -> NADH + 2 Formate + 4 H+ + 4-Amino-5-phosphomethyl-2-methylpyrimidine in the cytosol. 4-amino-2-methyl-5-phosphomethylpyrimidine synthetase, no gene assigned.
- S-Adenosyl-L-methionine + S + Dethiobiotin -> L-Methionine + H+ + BIOT + 5'-Deoxyadenosine in the cytosol. Biotin synthase (EC 2.8.1.6), no gene assigned.
- 2 S-Adenosyl-L-methionine + Phosphatidylglycerol dihexadec-9-enoyl -> 2 S-Adenosyl-homocysteine + 2 H+ + cyclopropane phosphatidylglycerol dihexadec-9,10-cyclo-anoyl in the cytosol. cyclopropane fatty acid synthase (Phosphatidylglycerol, n-C16:0) (EC 2.1.1.79), no gene assigned.
- 2 S-Adenosyl-L-methionine + Phosphatidylglycerol dioctadec-11-enoyl -> 2 S-Adenosyl-homocysteine + 2 H+ + cyclopropane phosphatidylglycerol dioctadec-11,12-cyclo-anoyl in the cytosol. cyclopropane fatty acid synthase (Phosphatidylglycerol, n-C18:0) (EC 2.1.1.79), no gene assigned.
- ATP + 1,2-Diacyl-sn-glycerol didodecanoyl -> ADP + 1,2-didodecanoyl-sn-glycerol 3-phosphate in the cytosol. diacylglycerol kinase (n-C12:0) (EC 2.7.1.107), no gene assigned.
- ATP + 1,2-Diacyl-sn-glycerol ditetradecanoyl -> ADP + 1,2-ditetradecanoyl-sn-glycerol 3-phosphate in the cytosol. diacylglycerol kinase (n-C14:0) (EC 2.7.1.107), no gene assigned.